# De Novo Triacylglycerol Biosynthesis TG(20:1(11Z)/22:6(4Z,7Z,10Z,13Z,16Z,19Z)/20:2(11Z,14Z)) (SMP0034502, PW035404)

Organism: Homo sapiens
Category: Metabolic

## Reactions
1. NADH + Dihydroxyacetone phosphate + Hydrogen Ion => NAD + Glycerol 3-phosphate; catalyst: Glycerol-3-phosphate dehydrogenase [NAD(+)], cytoplasmic (GPD1)
2. Gondoyl-CoA + Glycerol 3-phosphate => Coenzyme A + LPA(20:1(11Z)/0:0); catalyst: Glycerol-3-phosphate acyltransferase 1, mitochondrial (GPAM)
3. Docosahexaenoyl-CoA + LPA(20:1(11Z)/0:0) => Coenzyme A + PA(20:1(11Z)/22:6(4Z,7Z,10Z,13Z,16Z,19Z)); catalyst: 1-acyl-sn-glycerol-3-phosphate acyltransferase alpha (AGPAT1)
4. Water + PA(20:1(11Z)/22:6(4Z,7Z,10Z,13Z,16Z,19Z)) => DG(20:1(11Z)/22:6(4Z,7Z,10Z,13Z,16Z,19Z)/0:0) + Phosphate; catalyst: Phosphatidate phosphatase LPIN1 (LPIN1)
5. DG(20:1(11Z)/22:6(4Z,7Z,10Z,13Z,16Z,19Z)/0:0) + Eicosadienoyl-CoA => Coenzyme A + TG(20:1(11Z)/22:6(4Z,7Z,10Z,13Z,16Z,19Z)/20:2(11Z,14Z)); catalyst: Diacylglycerol O-acyltransferase 1 (DGAT1)

## Linked pathways
Glycolysis via Dihydroxyacetone phosphate

## Proteins
Glycerol-3-phosphate acyltransferase 1, mitochondrial (GPAM, Q9HCL2); Glycerol-3-phosphate dehydrogenase [NAD(+)], cytoplasmic (GPD1, P21695); 1-acyl-sn-glycerol-3-phosphate acyltransferase alpha (AGPAT1, Q99943); Diacylglycerol O-acyltransferase 1 (DGAT1, O75907); Phosphatidate phosphatase LPIN1 (LPIN1, Q14693)

## Metabolites
Coenzyme A; DG(20:1(11Z)/22:6(4Z,7Z,10Z,13Z,16Z,19Z)/0:0); Dihydroxyacetone phosphate; Docosahexaenoyl-CoA; Eicosadienoyl-CoA; Glycerol 3-phosphate; Gondoyl-CoA; Hydrogen Ion; LPA(20:1(11Z)/0:0); NAD; NADH; PA(20:1(11Z)/22:6(4Z,7Z,10Z,13Z,16Z,19Z)); Phosphate; TG(20:1(11Z)/22:6(4Z,7Z,10Z,13Z,16Z,19Z)/20:2(11Z,14Z)); Water

## Description
A triglyceride (TG, triacylglycerol, TAG, or triacylglyceride) is an ester derived from glycerol and three fatty acids. Triglycerides are the main constituents of body fat in humans and other animals, as well as vegetable fat. They are also present in the blood to enable the bidirectional transference of adipose fat and blood glucose from the liver, and are a major component of human skin oils. (Wikipedia) De novo biosynthesis of triglycerides is also known as the phosphatidic acid pathway, and it is mainly associated with the liver and adipose tissue. All membrane-localized enzymes are coloured dark green in the image. First, dihydroxyacetone phosphate (or glycerone phosphate) from glycolysis is used by the cytosolic enzyme glycerol-3-phosphate dehydrogenase [NAD(+)] to synthesize sn-glycerol 3-phosphate. Second, the mitochondrial outer membrane enzyme glycerol-3-phosphate acyltransferase esterifies an acyl-group to the sn-1 position of sn-glycerol 3-phosphate to form 1-acyl-sn-glycerol 3-phosphate (lysophosphatidic acid or LPA). The next three steps are localized to the endoplasmic reticulum membrane. The enzyme 1-acyl-sn-glycerol-3-phosphate acyltransferase converts LPA into phosphatidic acid (1,2-diacyl-sn-glycerol 3-phosphate) by esterifying an acyl-group to the sn-2 position of the glycerol backbone. Next, magnesium-dependent phosphatidate phosphatase catalyzes the conversion of phosphatidic acid into diacylglycerol. Last, the enzyme diacylglycerol O-acyltransferase synthesizes triacylglycerol from diacylglycerol and a fatty acyl-CoA.

## References
PMID 18238778, PMID 21873652, PMID 16214399, PMID 8944226, PMID 24549054, PMID 7772607, PMID 14702039, PMID 17974005